Pathway: Biosynthesis of amino acids - Mycobacterium avium 104
KEGG pathway mav01230
Organism: Mycobacterium avium 104 (Prokaryotes > Bacteria > Actinomycetota > Mycobacterium)
Genes are placed on KEGG's reference pathway by orthology. The organism may not use every step.
Class: Pathway map

Valine/isoleucine biosynthesis, pyruvate => valine / 2-oxobutanoate => isoleucine (module M00019, complete in this genome)
1) Pyruvate => (S)-2-Acetolactate. (S)-2-Acetolactate + CO2 <=> 2 Pyruvate (R00226, EC 2.2.1.6). Catalysed by acetolactate synthase I/II/III large subunit: MAV_0648, MAV_2365, MAV_3788, MAV_4424, MAV_4935, MAV_5203; acetolactate synthase I/III small subunit: ilvN (MAV_3851).
2) (S)-2-Acetolactate <=> 3-Hydroxy-3-methyl-2-oxobutanoic acid (R05071, EC 1.1.1.86). Catalysed by ketol-acid reductoisomerase: ilvC (MAV_3850).
3) 3-Hydroxy-3-methyl-2-oxobutanoic acid => (R)-2,3-Dihydroxy-3-methylbutanoate. (R)-2,3-Dihydroxy-3-methylbutanoate + NADP+ <=> 3-Hydroxy-3-methyl-2-oxobutanoic acid + NADPH + H+ (R04440, EC 1.1.1.86). Catalysed by ketol-acid reductoisomerase: ilvC.
  Alternative to steps 2-3: (S)-2-Acetolactate => (R)-2,3-Dihydroxy-3-methylbutanoate. (R)-2,3-Dihydroxy-3-methylbutanoate + NADP+ <=> (S)-2-Acetolactate + NADPH + H+ (R04439, EC 1.1.1.86). Catalysed by ketol-acid reductoisomerase: ilvC.
4) (R)-2,3-Dihydroxy-3-methylbutanoate => 3-Methyl-2-oxobutanoic acid. (R)-2,3-Dihydroxy-3-methylbutanoate <=> 3-Methyl-2-oxobutanoic acid + H2O (R04441, EC 4.2.1.9). Catalysed by dihydroxy-acid dehydratase: ilvD (MAV_4989).
5) 3-Methyl-2-oxobutanoic acid <=> L-Valine. L-Valine + 2-Oxoglutarate <=> 3-Methyl-2-oxobutanoic acid + L-Glutamate (R01214, EC 2.6.1.42). Catalysed by branched-chain amino acid aminotransferase: ilvE (MAV_2281).
6) New starting compound: 2-Oxobutanoate => (S)-2-Aceto-2-hydroxybutanoate. Pyruvate + 2-Oxobutanoate <=> (S)-2-Aceto-2-hydroxybutanoate + CO2 (R08648, EC 2.2.1.6). Catalysed by acetolactate synthase I/II/III large subunit: MAV_0648, MAV_2365, MAV_3788, MAV_4424, MAV_4935, MAV_5203; acetolactate synthase I/III small subunit: ilvN.
7) (S)-2-Aceto-2-hydroxybutanoate <=> (R)-3-Hydroxy-3-methyl-2-oxopentanoate (R05069, EC 1.1.1.86). Catalysed by ketol-acid reductoisomerase: ilvC.
8) (R)-3-Hydroxy-3-methyl-2-oxopentanoate => (R)-2,3-Dihydroxy-3-methylpentanoate. (R)-2,3-Dihydroxy-3-methylpentanoate + NADP+ <=> (R)-3-Hydroxy-3-methyl-2-oxopentanoate + NADPH + H+ (R05068, EC 1.1.1.86). Catalysed by ketol-acid reductoisomerase: ilvC.
9) (R)-2,3-Dihydroxy-3-methylpentanoate => (S)-3-Methyl-2-oxopentanoic acid. (R)-2,3-Dihydroxy-3-methylpentanoate <=> (S)-3-Methyl-2-oxopentanoic acid + H2O (R05070, EC 4.2.1.9). Catalysed by dihydroxy-acid dehydratase: ilvD.
10) (S)-3-Methyl-2-oxopentanoic acid <=> L-Isoleucine. L-Isoleucine + 2-Oxoglutarate <=> (S)-3-Methyl-2-oxopentanoic acid + L-Glutamate (R02199, EC 2.6.1.42). Catalysed by branched-chain amino acid aminotransferase: ilvE.

Lysine biosynthesis, succinyl-DAP pathway, aspartate => lysine (module M00016, complete in this genome)
1) L-Aspartate => 4-Phospho-L-aspartate. ATP + L-Aspartate <=> ADP + 4-Phospho-L-aspartate (R00480, EC 2.7.2.4). Catalysed by aspartate kinase: MAV_0393.
2) 4-Phospho-L-aspartate => L-Aspartate 4-semialdehyde. L-Aspartate 4-semialdehyde + Orthophosphate + NADP+ <=> 4-Phospho-L-aspartate + NADPH + H+ (R02291, EC 1.2.1.11). Catalysed by aspartate-semialdehyde dehydrogenase: asd (MAV_0394).
3) L-Aspartate 4-semialdehyde => (2S,4S)-4-Hydroxy-2,3,4,5-tetrahydrodipicolinate. L-Aspartate 4-semialdehyde + Pyruvate <=> (2S,4S)-4-Hydroxy-2,3,4,5-tetrahydrodipicolinate + H2O (R10147, EC 4.3.3.7). Catalysed by 4-hydroxy-tetrahydrodipicolinate synthase: MAV_1588, MAV_3450, dapA (MAV_3644).
4) (2S,4S)-4-Hydroxy-2,3,4,5-tetrahydrodipicolinate => 2,3,4,5-Tetrahydrodipicolinate. 2,3,4,5-Tetrahydrodipicolinate + NAD+ + H2O <=> (2S,4S)-4-Hydroxy-2,3,4,5-tetrahydrodipicolinate + NADH + H+ (R04198, EC 1.17.1.8). Catalysed by 4-hydroxy-tetrahydrodipicolinate reductase: dapB (MAV_3662), dapB (MAV_3665). Alternatively: 2,3,4,5-Tetrahydrodipicolinate + NADP+ + H2O <=> (2S,4S)-4-Hydroxy-2,3,4,5-tetrahydrodipicolinate + NADPH + H+ (R04199, EC 1.17.1.8). Catalysed by 4-hydroxy-tetrahydrodipicolinate reductase: dapB.
5) 2,3,4,5-Tetrahydrodipicolinate => N-Succinyl-2-L-amino-6-oxoheptanedioate. Succinyl-CoA + 2,3,4,5-Tetrahydrodipicolinate + H2O <=> CoA + N-Succinyl-2-L-amino-6-oxoheptanedioate (R04365, EC 2.3.1.117). Catalysed by 2,3,4,5-tetrahydropyridine-2,6-dicarboxylate N-succinyltransferase: MAV_1345.
6) N-Succinyl-2-L-amino-6-oxoheptanedioate => N-Succinyl-LL-2,6-diaminoheptanedioate. N-Succinyl-LL-2,6-diaminoheptanedioate + 2-Oxoglutarate <=> N-Succinyl-2-L-amino-6-oxoheptanedioate + L-Glutamate (R04475, EC 2.6.1.17). Catalysed by acetylornithine/N-succinyldiaminopimelate aminotransferase: argD (MAV_3115); N-succinyldiaminopimelate aminotransferase: MAV_0979.
7) N-Succinyl-LL-2,6-diaminoheptanedioate => LL-2,6-Diaminoheptanedioate. N-Succinyl-LL-2,6-diaminoheptanedioate + H2O <=> Succinate + LL-2,6-Diaminoheptanedioate (R02734, EC 3.5.1.18). Catalysed by succinyl-diaminopimelate desuccinylase: dapE (MAV_1349).
8) LL-2,6-Diaminoheptanedioate <=> meso-2,6-Diaminoheptanedioate (R02735, EC 5.1.1.7). Catalysed by diaminopimelate epimerase: dapF (MAV_3619).
9) meso-2,6-Diaminoheptanedioate => L-Lysine. meso-2,6-Diaminoheptanedioate <=> L-Lysine + CO2 (R00451, EC 4.1.1.20). Catalysed by diaminopimelate decarboxylase: lysA (MAV_1160), lysA (MAV_1508).

Methionine biosynthesis, aspartate => homoserine => methionine (module M00017, complete in this genome)
1) L-Aspartate => 4-Phospho-L-aspartate. Reaction R00480 (MAV_0393), as in step 1 of module M00016.
2) 4-Phospho-L-aspartate => L-Aspartate 4-semialdehyde. Reaction R02291 (asd), as in step 2 of module M00016.
3) L-Aspartate 4-semialdehyde => L-Homoserine. L-Homoserine + NAD+ <=> L-Aspartate 4-semialdehyde + NADH + H+ (R01773, EC 1.1.1.3). Catalysed by homoserine dehydrogenase: MAV_1509. Alternatively: L-Homoserine + NADP+ <=> L-Aspartate 4-semialdehyde + NADPH + H+ (R01775, EC 1.1.1.3). Catalysed by homoserine dehydrogenase: MAV_1509.
4) L-Homoserine => O-Succinyl-L-homoserine. Succinyl-CoA + L-Homoserine <=> CoA + O-Succinyl-L-homoserine (R01777, EC 2.3.1.46). Catalysed by homoserine O-acetyltransferase/O-succinyltransferase: metX (MAV_4316).
5) O-Succinyl-L-homoserine => L-Cystathionine. O-Succinyl-L-homoserine + L-Cysteine <=> L-Cystathionine + Succinate (R03260, EC 2.5.1.48). Catalysed by cystathionine gamma-synthase: MAV_1203.
6) From the product of step 3: L-Homoserine => O-Phospho-L-homoserine. ATP + L-Homoserine <=> ADP + O-Phospho-L-homoserine (R01771, EC 2.7.1.39). Catalysed by homoserine kinase: thrB (MAV_1511).
7) O-Phospho-L-homoserine => L-Cystathionine. Reaction R13363. No gene is listed for this step.
8) L-Cystathionine => L-Homocysteine. L-Cystathionine + H2O <=> L-Homocysteine + Ammonia + Pyruvate (R01286, EC 4.4.1.13). Catalysed by cysteine-S-conjugate beta-lyase: MAV_2132.
9) L-Homocysteine => L-Methionine. 5-Methyltetrahydrofolate + L-Homocysteine <=> Tetrahydrofolate + L-Methionine (R00946, EC 2.1.1.13). Catalysed by 5-methyltetrahydrofolate--homocysteine methyltransferase: metH (MAV_2379). Alternatively: 5-Methyltetrahydropteroyltri-L-glutamate + L-Homocysteine <=> Tetrahydropteroyltri-L-glutamate + L-Methionine (R04405, EC 2.1.1.14). Catalysed by 5-methyltetrahydropteroyltriglutamate--homocysteine methyltransferase: metE (MAV_1262).

Histidine biosynthesis, PRPP => histidine (module M00026, complete in this genome)
1) 5-Phospho-alpha-D-ribose 1-diphosphate => 1-(5-Phospho-D-ribosyl)-ATP. 1-(5-Phospho-D-ribosyl)-ATP + Diphosphate <=> ATP + 5-Phospho-alpha-D-ribose 1-diphosphate (R01071, EC 2.4.2.17). Catalysed by ATP phosphoribosyltransferase: hisG (MAV_2393).
2) 1-(5-Phospho-D-ribosyl)-ATP => Phosphoribosyl-AMP. 1-(5-Phospho-D-ribosyl)-ATP + H2O <=> Phosphoribosyl-AMP + Diphosphate (R04035, EC 3.6.1.31). Catalysed by phosphoribosyl-ATP pyrophosphohydrolase: MAV_2392.
3) Phosphoribosyl-AMP => 5-(5-Phospho-D-ribosylaminoformimino)-1-(5-phosphoribosyl)-imidazole-4-carboxamide. Phosphoribosyl-AMP + H2O <=> 5-(5-Phospho-D-ribosylaminoformimino)-1-(5-phosphoribosyl)-imidazole-4-carboxamide (R04037, EC 3.5.4.19). Catalysed by phosphoribosyl-AMP cyclohydrolase: MAV_3180.
4) 5-(5-Phospho-D-ribosylaminoformimino)-1-(5-phosphoribosyl)-imidazole-4-carboxamide <=> N-(5'-Phospho-D-1'-ribulosylformimino)-5-amino-1-(5''-phospho-D-ribosyl)-4-imidazolecarboxamide (R04640, EC 5.3.1.16). Catalysed by phosphoribosyl isomerase A: MAV_3183.
5) N-(5'-Phospho-D-1'-ribulosylformimino)-5-amino-1-(5''-phospho-D-ribosyl)-4-imidazolecarboxamide => D-erythro-1-(Imidazol-4-yl)glycerol 3-phosphate. N-(5'-Phospho-D-1'-ribulosylformimino)-5-amino-1-(5''-phospho-D-ribosyl)-4-imidazolecarboxamide + L-Glutamine <=> D-erythro-1-(Imidazol-4-yl)glycerol 3-phosphate + 1-(5'-Phosphoribosyl)-5-amino-4-imidazolecarboxamide + L-Glutamate (R04558, EC 4.3.2.10). Catalysed by imidazole glycerol-phosphate synthase subunit HisF: hisF (MAV_3181); imidazole glycerol-phosphate synthase subunit HisH: hisH (MAV_3184).
6) D-erythro-1-(Imidazol-4-yl)glycerol 3-phosphate => 3-(Imidazol-4-yl)-2-oxopropyl phosphate. D-erythro-1-(Imidazol-4-yl)glycerol 3-phosphate <=> 3-(Imidazol-4-yl)-2-oxopropyl phosphate + H2O (R03457, EC 4.2.1.19). Catalysed by imidazoleglycerol-phosphate dehydratase: hisB (MAV_3185).
7) 3-(Imidazol-4-yl)-2-oxopropyl phosphate => L-Histidinol phosphate. L-Histidinol phosphate + 2-Oxoglutarate <=> 3-(Imidazol-4-yl)-2-oxopropyl phosphate + L-Glutamate (R03243, EC 2.6.1.9). Catalysed by histidinol-phosphate aminotransferase: hisC (MAV_0250), MAV_2208, hisC (MAV_3186), MAV_4421.
8) L-Histidinol phosphate => L-Histidinol. L-Histidinol phosphate + H2O <=> L-Histidinol + Orthophosphate (R03013, EC 3.1.3.15). Catalysed by histidinol-phosphatase: MAV_4017.
9) L-Histidinol => L-Histidinal. L-Histidinol + NAD+ <=> L-Histidinal + NADH + H+ (R03012, EC 1.1.1.23). Catalysed by histidinol dehydrogenase: hisD (MAV_3187).
10) L-Histidinal => L-Histidine. L-Histidinal + H2O + NAD+ <=> L-Histidine + NADH + H+ (R01163, EC 1.1.1.23). Catalysed by histidinol dehydrogenase: hisD.

Glycolysis, core module involving three-carbon compounds (module M00002, complete in this genome)
1) Glycerone phosphate <=> D-Glyceraldehyde 3-phosphate. D-Glyceraldehyde 3-phosphate <=> Glycerone phosphate (R01015, EC 5.3.1.1). Catalysed by triosephosphate isomerase (TIM): tpiA (MAV_3339).
2) D-Glyceraldehyde 3-phosphate <=> 3-Phospho-D-glyceroyl phosphate. D-Glyceraldehyde 3-phosphate + Orthophosphate + NAD+ <=> 3-Phospho-D-glyceroyl phosphate + NADH + H+ (R01061, EC 1.2.1.12). Catalysed by glyceraldehyde 3-phosphate dehydrogenase (phosphorylating): gap (MAV_3341).
3) 3-Phospho-D-glyceroyl phosphate <=> 3-Phospho-D-glycerate. ATP + 3-Phospho-D-glycerate <=> ADP + 3-Phospho-D-glyceroyl phosphate (R01512, EC 2.7.2.3). Catalysed by phosphoglycerate kinase: pgk (MAV_3340).
4) 3-Phospho-D-glycerate <=> 2-Phospho-D-glycerate. 2-Phospho-D-glycerate <=> 3-Phospho-D-glycerate (R01518, EC 5.4.2.11). Catalysed by 2,3-bisphosphoglycerate-dependent phosphoglycerate mutase: MAV_4662.
5) 2-Phospho-D-glycerate <=> Phosphoenolpyruvate. 2-Phospho-D-glycerate <=> Phosphoenolpyruvate + H2O (R00658, EC 4.2.1.11). Catalysed by enolase 1/2/3: eno (MAV_1164), MAV_3957.
6) Phosphoenolpyruvate => Pyruvate. ATP + Pyruvate <=> ADP + Phosphoenolpyruvate (R00200, EC 2.7.1.40). Catalysed by pyruvate kinase: pyk (MAV_3170).

Ornithine biosynthesis, glutamate => ornithine (module M00028, complete in this genome)
1) L-Glutamate => N-Acetyl-L-glutamate. Acetyl-CoA + L-Glutamate <=> CoA + N-Acetyl-L-glutamate (R00259, EC 2.3.1.1). Catalysed by amino-acid N-acetyltransferase: MAV_3638; glutamate N-acetyltransferase / amino-acid N-acetyltransferase: argJ (MAV_3117); N-acetylglutamate synthase: MAV_4726.
2) N-Acetyl-L-glutamate => N-Acetyl-L-glutamate 5-phosphate. ATP + N-Acetyl-L-glutamate <=> ADP + N-Acetyl-L-glutamate 5-phosphate (R02649, EC 2.7.2.8). Catalysed by acetylglutamate kinase: argB (MAV_3116).
3) N-Acetyl-L-glutamate 5-phosphate => N-Acetyl-L-glutamate 5-semialdehyde. N-Acetyl-L-glutamate 5-semialdehyde + Orthophosphate + NADP+ <=> N-Acetyl-L-glutamate 5-phosphate + NADPH + H+ (R03443, EC 1.2.1.38). Catalysed by N-acetyl-gamma-glutamyl-phosphate reductase: argC (MAV_3118).
4) N-Acetyl-L-glutamate 5-semialdehyde => N-Acetylornithine. N-Acetylornithine + 2-Oxoglutarate <=> N-Acetyl-L-glutamate 5-semialdehyde + L-Glutamate (R02283, EC 2.6.1.11). Catalysed by acetylornithine/N-succinyldiaminopimelate aminotransferase: argD.
5) N-Acetylornithine => L-Ornithine. N-Acetylornithine + L-Glutamate <=> L-Ornithine + N-Acetyl-L-glutamate (R02282, EC 2.3.1.35). Catalysed by glutamate N-acetyltransferase / amino-acid N-acetyltransferase: argJ.

Pentose phosphate pathway, non-oxidative phase, fructose-6P => ribose-5P (module M00007, complete in this genome)
1) D-Fructose 6-phosphate + D-Glyceraldehyde 3-phosphate <=> D-Erythrose 4-phosphate + D-Xylulose 5-phosphate (R01067, EC 2.2.1.1). Catalysed by transketolase: tkt (MAV_3327).
2) D-Erythrose 4-phosphate + D-Fructose 6-phosphate <=> Sedoheptulose 7-phosphate + D-Glyceraldehyde 3-phosphate. Sedoheptulose 7-phosphate + D-Glyceraldehyde 3-phosphate <=> D-Erythrose 4-phosphate + D-Fructose 6-phosphate (R08575, EC 2.2.1.2). Catalysed by transaldolase: tal (MAV_3328).
3) Sedoheptulose 7-phosphate + D-Glyceraldehyde 3-phosphate <=> D-Ribose 5-phosphate + D-Xylulose 5-phosphate (R01641, EC 2.2.1.1). Catalysed by transketolase: tkt.
4) D-Xylulose 5-phosphate <=> D-Ribulose 5-phosphate. D-Ribulose 5-phosphate <=> D-Xylulose 5-phosphate (R01529, EC 5.1.3.1). Catalysed by ribulose-phosphate 3-epimerase: rpe (MAV_3370).
5) D-Ribulose 5-phosphate <=> D-Ribose 5-phosphate. D-Ribose 5-phosphate <=> D-Ribulose 5-phosphate (R01056, EC 5.3.1.6). Catalysed by ribose 5-phosphate isomerase B: MAV_1707.

Serine biosynthesis, glycerate-3P => serine (module M00020, complete in this genome)
1) 3-Phospho-D-glycerate <=> 3-Phosphonooxypyruvate. 3-Phospho-D-glycerate + NAD+ <=> 3-Phosphonooxypyruvate + NADH + H+ (R01513, EC 1.1.1.95). Catalysed by D-3-phosphoglycerate dehydrogenase / 2-oxoglutarate reductase: serA (MAV_3847), MAV_4438.
2) 3-Phosphonooxypyruvate <=> O-Phospho-L-serine. O-Phospho-L-serine + 2-Oxoglutarate <=> 3-Phosphonooxypyruvate + L-Glutamate (R04173, EC 2.6.1.52). Catalysed by phosphoserine aminotransferase: MAV_1012.
3) O-Phospho-L-serine => L-Serine. O-Phospho-L-serine + H2O <=> L-Serine + Orthophosphate (R00582, EC 3.1.3.3). Catalysed by phosphoserine phosphatase: serB (MAV_3907).

Citrate cycle, first carbon oxidation, oxaloacetate => 2-oxoglutarate (module M00010, complete in this genome)
1) Oxaloacetate + Acetyl-CoA => Citrate. Citrate + CoA <=> Acetyl-CoA + H2O + Oxaloacetate (R00351, EC 2.3.3.1, 2.3.3.5). Catalysed by citrate synthase: MAV_1016; 2-methylcitrate synthase: MAV_0344.
2) Citrate => Isocitrate. Citrate <=> cis-Aconitate + H2O (R01325, EC 4.2.1.3). Catalysed by aconitate hydratase A / 2-methylisocitrate dehydratase: acnA (MAV_3303). Then: Isocitrate <=> cis-Aconitate + H2O (R01900, EC 4.2.1.3). Catalysed by aconitate hydratase A / 2-methylisocitrate dehydratase: acnA. Alternatively: Citrate <=> Isocitrate (R01324, EC 4.2.1.3). Catalysed by aconitate hydratase A / 2-methylisocitrate dehydratase: acnA.
3) Isocitrate => 2-Oxoglutarate. Isocitrate + NADP+ <=> Oxalosuccinate + NADPH + H+ (R01899, EC 1.1.1.42). Catalysed by isocitrate dehydrogenase: MAV_4311, MAV_4313, MAV_5105. Then: Oxalosuccinate <=> 2-Oxoglutarate + CO2 (R00268, EC 1.1.1.42). Catalysed by isocitrate dehydrogenase: MAV_4311, MAV_4313, MAV_5105. Alternatively: Isocitrate + NADP+ <=> 2-Oxoglutarate + CO2 + NADPH + H+ (R00267, EC 1.1.1.42). Catalysed by isocitrate dehydrogenase: MAV_4311, MAV_4313, MAV_5105.

Proline biosynthesis, glutamate => proline (module M00015, complete in this genome)
1) L-Glutamate => L-Glutamyl 5-phosphate. ATP + L-Glutamate <=> ADP + L-Glutamyl 5-phosphate (R00239, EC 2.7.2.11). Catalysed by glutamate 5-kinase: proB (MAV_1732).
2) L-Glutamyl 5-phosphate => L-Glutamate 5-semialdehyde. L-Glutamate 5-semialdehyde + Orthophosphate + NADP+ <=> L-Glutamyl 5-phosphate + NADPH + H+ (R03313, EC 1.2.1.41). Catalysed by glutamate-5-semialdehyde dehydrogenase: proA (MAV_1747).
3) L-Glutamate 5-semialdehyde => (S)-1-Pyrroline-5-carboxylate. L-Glutamate 5-semialdehyde <=> (S)-1-Pyrroline-5-carboxylate + H2O (R03314). Non-enzymatic.
4) (S)-1-Pyrroline-5-carboxylate => L-Proline. L-Proline + NADP+ <=> (S)-1-Pyrroline-5-carboxylate + NADPH + H+ (R01251, EC 1.5.1.2). Catalysed by pyrroline-5-carboxylate reductase: proC (MAV_4652).

Arginine biosynthesis, ornithine => arginine (module M00844, complete in this genome)
1) Carbamoyl phosphate + L-Ornithine => L-Citrulline. Carbamoyl phosphate + L-Ornithine <=> Orthophosphate + L-Citrulline (R01398, EC 2.1.3.3). Catalysed by ornithine carbamoyltransferase: argF (MAV_3114).
2) L-Citrulline + L-Aspartate => N-(L-Arginino)succinate. ATP + L-Citrulline + L-Aspartate <=> AMP + Diphosphate + N-(L-Arginino)succinate (R01954, EC 6.3.4.5). Catalysed by argininosuccinate synthase: argG (MAV_3112).
3) N-(L-Arginino)succinate => L-Arginine + Fumarate. N-(L-Arginino)succinate <=> Fumarate + L-Arginine (R01086, EC 4.3.2.1). Catalysed by argininosuccinate lyase: argH (MAV_3111).

Cysteine biosynthesis, serine => cysteine (module M00021, complete in this genome)
1) L-Serine => O-Acetyl-L-serine. L-Serine + Acetyl-CoA <=> O-Acetyl-L-serine + CoA (R00586, EC 2.3.1.30). Catalysed by serine O-acetyltransferase: cysE (MAV_2051).
2) O-Acetyl-L-serine + Hydrogen sulfide => L-Cysteine. O-Acetyl-L-serine + Hydrogen sulfide <=> L-Cysteine + Acetate (R00897, EC 2.5.1.47). Catalysed by cysteine synthase: MAV_0444, cysK (MAV_2052).

Cysteine biosynthesis, homocysteine + serine => cysteine (module M00338, complete in this genome)
1) L-Serine + L-Homocysteine => L-Cystathionine. L-Serine + L-Homocysteine <=> L-Cystathionine + H2O (R01290, EC 4.2.1.22). Catalysed by cystathionine beta-synthase: MAV_1201.
2) L-Cystathionine => L-Cysteine. L-Cystathionine + H2O <=> L-Cysteine + Ammonia + 2-Oxobutanoate (R01001, EC 4.4.1.1). Catalysed by cystathionine gamma-lyase: MAV_3867.

Shikimate pathway, phosphoenolpyruvate + erythrose-4P => chorismate (module M00022, partly present)
1) Phosphoenolpyruvate + D-Erythrose 4-phosphate => 2-Dehydro-3-deoxy-D-arabino-heptonate 7-phosphate. Phosphoenolpyruvate + D-Erythrose 4-phosphate + H2O <=> 2-Dehydro-3-deoxy-D-arabino-heptonate 7-phosphate + Orthophosphate (R01826, EC 2.5.1.54). Catalysed by 3-deoxy-7-phosphoheptulonate synthase: MAV_2007, MAV_2317.
2) 2-Dehydro-3-deoxy-D-arabino-heptonate 7-phosphate => 3-Dehydroquinate. 2-Dehydro-3-deoxy-D-arabino-heptonate 7-phosphate <=> 3-Dehydroquinate + Orthophosphate (R03083, EC 4.2.3.4). Catalysed by 3-dehydroquinate synthase: aroB (MAV_3415).
3) 3-Dehydroquinate => 3-Dehydroshikimate. 3-Dehydroquinate <=> 3-Dehydroshikimate + H2O (R03084, EC 4.2.1.10). Catalysed by 3-dehydroquinate dehydratase II: aroQ (MAV_3413).
4) 3-Dehydroshikimate => Shikimate. Reaction R02413. No gene is listed for this step.
5) Shikimate => Shikimate 3-phosphate. ATP + Shikimate <=> ADP + Shikimate 3-phosphate (R02412, EC 2.7.1.71). Catalysed by shikimate kinase: aroK (MAV_3416).
6) Shikimate 3-phosphate => 5-O-(1-Carboxyvinyl)-3-phosphoshikimate. Phosphoenolpyruvate + Shikimate 3-phosphate <=> Orthophosphate + 5-O-(1-Carboxyvinyl)-3-phosphoshikimate (R03460, EC 2.5.1.19). Catalysed by 3-phosphoshikimate 1-carboxyvinyltransferase: aroA (MAV_4182).
7) 5-O-(1-Carboxyvinyl)-3-phosphoshikimate => Chorismate. 5-O-(1-Carboxyvinyl)-3-phosphoshikimate <=> Chorismate + Orthophosphate (R01714, EC 4.2.3.5). Catalysed by chorismate synthase: aroC (MAV_3417).

Tryptophan biosynthesis, chorismate => tryptophan (module M00023, partly present)
1) Chorismate => Anthranilate. Chorismate + Ammonia <=> Anthranilate + Pyruvate + H2O (R00985, EC 4.1.3.27). Catalysed by anthranilate synthase component I: trpE (MAV_3177). Alternatively: Chorismate + L-Glutamine <=> Anthranilate + Pyruvate + L-Glutamate (R00986, EC 4.1.3.27). Catalysed by anthranilate synthase component I: trpE.
2) Anthranilate => N-(5-Phospho-D-ribosyl)anthranilate. N-(5-Phospho-D-ribosyl)anthranilate + Diphosphate <=> Anthranilate + 5-Phospho-alpha-D-ribose 1-diphosphate (R01073, EC 2.4.2.18). Catalysed by anthranilate phosphoribosyltransferase: trpD (MAV_2301).
3) N-(5-Phospho-D-ribosyl)anthranilate <=> 1-(2-Carboxyphenylamino)-1-deoxy-D-ribulose 5-phosphate (R03509, EC 5.3.1.24). Catalysed by phosphoribosyl isomerase A: MAV_3183.
4) 1-(2-Carboxyphenylamino)-1-deoxy-D-ribulose 5-phosphate => Indoleglycerol phosphate. 1-(2-Carboxyphenylamino)-1-deoxy-D-ribulose 5-phosphate <=> Indoleglycerol phosphate + CO2 + H2O (R03508, EC 4.1.1.48). Catalysed by indole-3-glycerol phosphate synthase: trpC (MAV_3175).
5) Indoleglycerol phosphate => L-Tryptophan. L-Serine + Indoleglycerol phosphate <=> L-Tryptophan + D-Glyceraldehyde 3-phosphate + H2O (R02722, EC 4.2.1.20). Catalysed by tryptophan synthase alpha chain: trpA (MAV_3173); tryptophan synthase beta chain: trpB (MAV_3174).

Phenylalanine biosynthesis, chorismate => phenylpyruvate => phenylalanine (module M00024, partly present)
1) Chorismate <=> Prephenate (R01715, EC 5.4.99.5). Catalysed by chorismate mutase: MAV_1069, MAV_2817.
2) Prephenate => Phenylpyruvate. Prephenate <=> Phenylpyruvate + H2O + CO2 (R01373, EC 4.2.1.51). Catalysed by prephenate dehydratase: MAV_0188.
3) Phenylpyruvate => L-Phenylalanine. L-Phenylalanine + 2-Oxoglutarate <=> Phenylpyruvate + L-Glutamate (R00694, EC 2.6.1.9). Catalysed by histidinol-phosphate aminotransferase: hisC, MAV_2208, MAV_4421.

Tyrosine biosynthesis, chorismate => HPP => tyrosine (module M00025, partly present)
1) Chorismate => Prephenate. Reaction R01715 (MAV_1069, MAV_2817), as in step 1 of module M00024.
2) Prephenate => 3-(4-Hydroxyphenyl)pyruvate. Prephenate + NAD+ <=> 3-(4-Hydroxyphenyl)pyruvate + CO2 + NADH + H+ (R01728, EC 1.3.1.12). Catalysed by prephenate dehydrogenase: MAV_0321.
3) 3-(4-Hydroxyphenyl)pyruvate => L-Tyrosine. L-Tyrosine + 2-Oxoglutarate <=> 3-(4-Hydroxyphenyl)pyruvate + L-Glutamate (R00734, EC 2.6.1.9). Catalysed by histidinol-phosphate aminotransferase: hisC, MAV_2208, MAV_4421.

Isoleucine biosynthesis, pyruvate => 2-oxobutanoate (module M00535, partly present)
1) Pyruvate => (R)-2-Methylmalate. Reaction R07399. No gene is listed for this step.
2) (R)-2-Methylmalate => 2-Methylmaleate. (R)-2-Methylmalate <=> 2-Methylmaleate + H2O (R03896, EC 4.2.1.35). Catalysed by 3-isopropylmalate/(R)-2-methylmalate dehydratase large subunit: MAV_1740, leuC (MAV_3838); 3-isopropylmalate/(R)-2-methylmalate dehydratase small subunit: MAV_1739, leuD (MAV_3837).
3) 2-Methylmaleate => D-erythro-3-Methylmalate. 2-Methylmaleate + H2O <=> D-erythro-3-Methylmalate (R03898, EC 4.2.1.35). Catalysed by 3-isopropylmalate/(R)-2-methylmalate dehydratase large subunit: MAV_1740, leuC; 3-isopropylmalate/(R)-2-methylmalate dehydratase small subunit: MAV_1739, leuD.
4) D-erythro-3-Methylmalate => 2-Oxobutanoate. 2-Oxobutanoate + CO2 + NADH + H+ <=> D-erythro-3-Methylmalate + NAD+ (R00994, EC 1.1.1.85). Catalysed by 3-isopropylmalate dehydrogenase: leuB (MAV_3845).

Further reactions
  L-Threonine => 2-Oxobutanoate. L-Threonine <=> 2-Oxobutanoate + Ammonia (R00996, EC 4.3.1.19). Catalysed by threonine dehydratase: ilvA (MAV_3217).
  L-Methionine => S-Adenosyl-L-methionine. Orthophosphate + Diphosphate + S-Adenosyl-L-methionine <=> ATP + L-Methionine + H2O (R00177, EC 2.5.1.6). Catalysed by S-adenosylmethionine synthetase: metK (MAV_3382).
  O-Phospho-L-homoserine => L-Threonine. O-Phospho-L-homoserine + H2O <=> L-Threonine + Orthophosphate (R01466, EC 4.2.3.1). Catalysed by threonine synthase: thrC (MAV_1510).
  D-Fructose 6-phosphate <=> D-Fructose 1,6-bisphosphate. ATP + D-Fructose 6-phosphate <=> ADP + D-Fructose 1,6-bisphosphate (R00756, EC 2.7.1.11). Catalysed by ATP-dependent phosphofructokinase / diphosphate-dependent phosphofructokinase: MAV_3858.
  D-Fructose 1,6-bisphosphate <=> D-Glyceraldehyde 3-phosphate. D-Fructose 1,6-bisphosphate <=> Glycerone phosphate + D-Glyceraldehyde 3-phosphate (R01068, EC 4.1.2.13). Catalysed by fructose-bisphosphate aldolase, class I: MAV_5271.
  L-Arogenate => L-Phenylalanine. L-Arogenate <=> L-Phenylalanine + H2O + CO2 (R00691, EC 4.2.1.51). Catalysed by prephenate dehydratase: MAV_0188.
  D-Ribose 5-phosphate => 5-Phospho-alpha-D-ribose 1-diphosphate. ATP + D-Ribose 5-phosphate <=> AMP + 5-Phospho-alpha-D-ribose 1-diphosphate (R01049, EC 2.7.6.1). Catalysed by ribose-phosphate pyrophosphokinase: MAV_1156.
  Pyruvate => Oxaloacetate. ATP + Pyruvate + HCO3- <=> ADP + Orthophosphate + Oxaloacetate (R00344, EC 6.4.1.1). Catalysed by pyruvate carboxylase: pyc (MAV_0342).
  3-Methyl-2-oxobutanoic acid => alpha-Isopropylmalate. alpha-Isopropylmalate + CoA <=> Acetyl-CoA + 3-Methyl-2-oxobutanoic acid + H2O (R01213, EC 2.3.3.13). Catalysed by 2-isopropylmalate synthase: leuA (MAV_0392).
  alpha-Isopropylmalate => (2R,3S)-3-Isopropylmalate. (2R,3S)-3-Isopropylmalate <=> alpha-Isopropylmalate (R10170, EC 4.2.1.33). Catalysed by 3-isopropylmalate/(R)-2-methylmalate dehydratase large subunit: MAV_1740, leuC; 3-isopropylmalate/(R)-2-methylmalate dehydratase small subunit: MAV_1739, leuD.
  (2R,3S)-3-Isopropylmalate => 4-Methyl-2-oxopentanoate. (2R,3S)-3-Isopropylmalate + NAD+ <=> 4-Methyl-2-oxopentanoate + CO2 + NADH + H+ (R10052, EC 1.1.1.85). Catalysed by 3-isopropylmalate dehydrogenase: leuB.
  L-Aspartate => L-Asparagine. ATP + L-Aspartate + L-Glutamine + H2O <=> AMP + Diphosphate + L-Asparagine + L-Glutamate (R00578, EC 6.3.5.4). Catalysed by asparagine synthase (glutamine-hydrolysing): asnB (MAV_2290), asnB (MAV_3055).
  L-Glutamate => L-Glutamine. ATP + L-Glutamate + Ammonia <=> ADP + Orthophosphate + L-Glutamine (R00253, EC 6.3.1.2). Catalysed by glutamine synthetase: glnA (MAV_2244), glnA (MAV_2267), glnA (MAV_2829), glnA (MAV_3718).
  L-Glutamine => L-Glutamate. 2 L-Glutamate + NADP+ <=> L-Glutamine + 2-Oxoglutarate + NADPH + H+ (R00114, EC 1.4.1.13). Catalysed by glutamate synthase (NADPH) large chain: MAV_0166; glutamate synthase (NADPH) small chain: gltD (MAV_0167).
  Glycine <=> L-Serine. 5,10-Methylenetetrahydrofolate + Glycine + H2O <=> Tetrahydrofolate + L-Serine (R00945, EC 2.1.2.1). Catalysed by glycine hydroxymethyltransferase: glyA (MAV_1215).
  L-Serine => Pyruvate. L-Serine <=> Pyruvate + Ammonia (R00220, EC 4.3.1.19). Catalysed by threonine dehydratase: ilvA.
  2-Oxoglutarate <=> L-Glutamate. L-Alanine + 2-Oxoglutarate <=> Pyruvate + L-Glutamate (R00258, EC 2.6.1.2). Catalysed by alanine-synthesizing transaminase: MAV_4818.
  (S)-1-Pyrroline-5-carboxylate => L-Proline. L-Proline + NAD+ <=> (S)-1-Pyrroline-5-carboxylate + NADH + H+ (R01248, EC 1.5.1.2). Catalysed by pyrroline-5-carboxylate reductase: proC.
  O-Phospho-L-serine => L-Cysteine. O-Phospho-L-serine + Hydrogen sulfide <=> L-Cysteine + Orthophosphate (R07274, EC 2.5.1.47). Catalysed by cysteine synthase: MAV_0444, cysK.
  L-Histidinol => L-Histidine. L-Histidinol + 2 NAD+ + H2O <=> L-Histidine + 2 NADH + 2 H+ (R01158, EC 1.1.1.23). Catalysed by histidinol dehydrogenase: hisD.
  L-Leucine <=> 4-Methyl-2-oxopentanoate. L-Leucine + 2-Oxoglutarate <=> 4-Methyl-2-oxopentanoate + L-Glutamate (R01090, EC 2.6.1.42). Catalysed by branched-chain amino acid aminotransferase: ilvE.

Modules complete in this genome
  Valine/isoleucine biosynthesis, pyruvate => valine / 2-oxobutanoate => isoleucine (M00019)
  Serine biosynthesis, glycerate-3P => serine (M00020)
  Cysteine biosynthesis, serine => cysteine (M00021)
  Histidine biosynthesis, PRPP => histidine (M00026)
  Ornithine biosynthesis, glutamate => ornithine (M00028)
  Cysteine biosynthesis, homocysteine + serine => cysteine (M00338)
  Citrate cycle, first carbon oxidation, oxaloacetate => 2-oxoglutarate (M00010)
  Glycolysis, core module involving three-carbon compounds (M00002)
  PRPP biosynthesis, ribose-5P => PRPP (M00005)
  Pentose phosphate pathway, non-oxidative phase, fructose-6P => ribose-5P (M00007)
  Proline biosynthesis, glutamate => proline (M00015)
  Lysine biosynthesis, succinyl-DAP pathway, aspartate => lysine (M00016)
  Methionine biosynthesis, aspartate => homoserine => methionine (M00017)
  Threonine biosynthesis, aspartate => homoserine => threonine (M00018)
  Isoleucine biosynthesis, threonine => 2-oxobutanoate => isoleucine (M00570)
  Leucine biosynthesis, 2-oxoisovalerate => 2-oxoisocaproate (M00432)
  Arginine biosynthesis, ornithine => arginine (M00844)
